# Cardiolipin Biosynthesis CL(i-12:0/a-25:0/i-24:0/i-17:0)[rac] (SMP0551191)

Organism: Bos taurus
Category: Metabolite Pathway / Metabolic
Propagated by homology from SMP0372337

## Description
Cardiolipin (CL) is an important component of the inner mitochondrial membrane where it constitutes about 20% of the total lipid composition. It is essential for the optimal function of numerous enzymes that are involved in mitochondrial energy metabolism (Wikipedia). Cardiolipin biosynthesis occurs mainly in the mitochondria, but there also exists an alternative synthesis route for CDP-diacylglycerol that takes place in the endoplasmic reticulum. This second route may supplement this pathway. All membrane-localized enzymes are coloured dark green in the image. First, dihydroxyacetone phosphate (or glycerone phosphate) from glycolysis is used by the cytosolic enzyme glycerol-3-phosphate dehydrogenase [NAD(+)] to synthesize sn-glycerol 3-phosphate. Second, the mitochondrial outer membrane enzyme glycerol-3-phosphate acyltransferase esterifies an acyl-group to the sn-1 position of sn-glycerol 3-phosphate to form 1-acyl-sn-glycerol 3-phosphate (lysophosphatidic acid or LPA). Third, the enzyme 1-acyl-sn-glycerol-3-phosphate acyltransferase converts LPA into phosphatidic acid (PA or 1,2-diacyl-sn-glycerol 3-phosphate) by esterifying an acyl-group to the sn-2 position of the glycerol backbone. PA is then transferred to the inner mitochondrial membrane to continue cardiolipin synthesis. Fourth, magnesium-dependent phosphatidate cytidylyltransferase catalyzes the conversion of PA into CDP-diacylglycerol. Fifth, CDP-diacylglycerol--glycerol-3-phosphate 3-phosphatidyltransferase synthesizes phosphatidylglycerophosphate (PGP). Sixth, phosphatidylglycerophosphatase and protein-tyrosine phosphatase dephosphorylates PGP to form phosphatidylglycerol (PG). Last, cardiolipin synthase catalyzes the synthesis of cardiolipin by transferring a phosphatidyl group from a second CDP-diacylglycerol to PG. It requires a divalent metal cation cofactor.

## Proteins
Glycerol-3-phosphate dehydrogenase [NAD(+)], cytoplasmic (GPD1, Q5EA88); Glycerol-3-phosphate dehydrogenase [NAD(+)], cytoplasmic (GPD1, Q2HJE6); Phosphatidate cytidylyltransferase 2 (CDS2, A0JNC1); CDP-diacylglycerol--glycerol-3-phosphate 3-phosphatidyltransferase, mitochondrial (PGS1, Q2KJ28); Glycerol-3-phosphate acyltransferase; 1-Acyl-sn-glycerol-3-phosphate acyltransferase epsilon; Phosphatidylglycerophosphatase and protein-tyrosine phosphatase 1; Cardiolipin synthase

## Genes in the diagram
GPAM, AGPAT4, PTPMT1, CRLS1

## Metabolites
Anteisopentacosanoyl-CoA; CDP-DG(i-12:0/a-25:0); CDP-DG(i-24:0/i-17:0); Coenzyme A; Cytidine monophosphate; Cytidine triphosphate; Dihydroxyacetone phosphate; Glycerol 3-phosphate; Hydrogen Ion; Isododecanoyl-CoA; LysoPA(i-12:0/0:0); NAD; NADH; PA(i-12:0/a-25:0); PG(16:0/16:0); PGP(i-12:0/a-25:0); Phosphate; Pyrophosphate; Water

## Reactions among these elements
1. Dihydroxyacetone phosphate + NADH => Glycerol 3-phosphate + NAD; catalyst: Glycerol-3-phosphate dehydrogenase [NAD(+)], cytoplasmic (GPD1)
2. Isododecanoyl-CoA + Glycerol 3-phosphate => Coenzyme A + LysoPA(i-12:0/0:0); catalyst: Glycerol-3-phosphate acyltransferase
3. LysoPA(i-12:0/0:0) + Anteisopentacosanoyl-CoA => PA(i-12:0/a-25:0) + Coenzyme A; catalyst: 1-Acyl-sn-glycerol-3-phosphate acyltransferase epsilon
4. Cytidine triphosphate + PA(i-12:0/a-25:0) => Pyrophosphate + CDP-DG(i-12:0/a-25:0); catalyst: Phosphatidate cytidylyltransferase 2
5. CDP-DG(i-12:0/a-25:0) + Glycerol 3-phosphate => PGP(i-12:0/a-25:0) + Cytidine monophosphate; catalyst: CDP-diacylglycerol--glycerol-3-phosphate 3-phosphatidyltransferase, mitochondrial

## References
PMID 16305752, PMID 16276094, PMID 19393038